One subsystem of Path2Models BMID000000140793, a genome-scale metabolic model of Methylibium petroleiphilum (strain PM1): 2 reactions and 1 gene.
The model assigns no subsystems; reactions are grouped by the KEGG pathway of their KEGG reaction, so a group may be only a fragment of its pathway. Arrows are two-way because the pipeline did not curate directions.

1. 4-fluoromuconolactone lactonohydrolase, EC 3.1.1.45
   H2O + 4-Fluoromuconolactone <=> 2 H(+) + maleylacetate + fluoride  (intracellular)
   Genes: Mpe_A3005

2. 5-fluoromuconolactone lactonohydrolase, EC 3.1.1.45
   H2O + 5-Fluoromuconolactone <=> 2 H(+) + maleylacetate + fluoride  (intracellular)
   Genes: Mpe_A3005

Subsystem: Fluorobenzoate degradation